Cardiolipin Biosynthesis CL(20:2(11Z,14Z)/18:0/22:5(7Z,10Z,13Z,16Z,19Z)/20:5(5Z,8Z,11Z,14Z,17Z)) (SMP0694168)

Organism: Rattus norvegicus
Category: Metabolite Pathway / Metabolic

Summary
Cardiolipin (CL) is an important component of the inner mitochondrial membrane where it constitutes about 20% of the total lipid composition. It is essential for the optimal function of numerous enzymes that are involved in mitochondrial energy metabolism (Wikipedia). Cardiolipin biosynthesis occurs mainly in the mitochondria, but there also exists an alternative synthesis route for CDP-diacylglycerol that takes place in the endoplasmic reticulum. This second route may supplement this pathway. All membrane-localized enzymes are coloured dark green in the image. First, dihydroxyacetone phosphate (or glycerone phosphate) from glycolysis is used by the cytosolic enzyme glycerol-3-phosphate dehydrogenase [NAD(+)] to synthesize sn-glycerol 3-phosphate. Second, the mitochondrial outer membrane enzyme glycerol-3-phosphate acyltransferase esterifies an acyl-group to the sn-1 position of sn-glycerol 3-phosphate to form 1-acyl-sn-glycerol 3-phosphate (lysophosphatidic acid or LPA). Third, the enzyme 1-acyl-sn-glycerol-3-phosphate acyltransferase converts LPA into phosphatidic acid (PA or 1,2-diacyl-sn-glycerol 3-phosphate) by esterifying an acyl-group to the sn-2 position of the glycerol backbone. PA is then transferred to the inner mitochondrial membrane to continue cardiolipin synthesis. Fourth, magnesium-dependent phosphatidate cytidylyltransferase catalyzes the conversion of PA into CDP-diacylglycerol. Fifth, CDP-diacylglycerol--glycerol-3-phosphate 3-phosphatidyltransferase synthesizes phosphatidylglycerophosphate (PGP). Sixth, phosphatidylglycerophosphatase and protein-tyrosine phosphatase dephosphorylates PGP to form phosphatidylglycerol (PG). Last, cardiolipin synthase catalyzes the synthesis of cardiolipin by transferring a phosphatidyl group from a second CDP-diacylglycerol to PG. It requires a divalent metal cation cofactor.

References
PMID 15057822, PMID 22673903, PMID 15489334, PMID 15632090